Anthocyanin biosynthesis in Lactiplantibacillus plantarum
Subsystem of Lactobacillus plantarum strain FlyG11.1.6 (Tjmoutinho/Lactobacillus), a genome-scale metabolic model of Lactiplantibacillus plantarum. It holds 6 reactions and 1 gene.
The model file names no subsystems; reactions are grouped by the subsystem or pathway that their identifiers have in BiGG, VMH, KEGG or MetaCyc, so a group may be only a fragment of its pathway.

1. hydroxycinnamoyl-CoA:anthocyanidin 3,5-diglucoside 5-O-glucoside-6'''-O-hydroxycinnamoyltransferase, EC 2.3.1.153
   4-Coumaroyl-CoA + Pelargonin ⇌ CoA + Pelargonidin 3-O-beta-D-glucoside 5-O-(6-coumaroyl-beta-D-glucoside)  (cytosol)
   Genes: 1590_._613_._peg_._2073

2. hydroxycinnamoyl-CoA:anthocyanidin 3,5-diglucoside 5-O-glucoside-6'''-O-hydroxycinnamoyltransferase, EC 2.3.1.153
   Caffeoyl-CoA + Cyanin ⇌ CoA + Cyanidin 3-glucoside 5-caffeoylglucoside  (cytosol)
   Genes: 1590_._613_._peg_._2073

3. hydroxycinnamoyl-CoA:anthocyanidin 3,5-diglucoside 5-O-glucoside-6'''-O-hydroxycinnamoyltransferase, EC 2.3.1.153
   Caffeoyl-CoA + Delphin ⇌ CoA + Delphinidin 3-glucoside 5-caffoyl-glucoside  (cytosol)
   Genes: 1590_._613_._peg_._2073

4. hydroxycinnamoyl-CoA:anthocyanidin 3,5-diglucoside 5-O-glucoside-6'''-O-hydroxycinnamoyltransferase, EC 2.3.1.153
   4-Coumaroyl-CoA + Delphin ⇌ CoA + Delphinidin 3-O-beta-D-glucoside 5-O-(6-coumaroyl-beta-D-glucoside)  (cytosol)
   Genes: 1590_._613_._peg_._2073

5. hydroxycinnamoyl-CoA:anthocyanidin 3,5-diglucoside 5-O-glucoside-6'''-O-hydroxycinnamoyltransferase, EC 2.3.1.153
   Caffeoyl-CoA + Pelargonin ⇌ CoA + Pelargonidin 3-glucoside 5-caffeoylglucoside  (cytosol)
   Genes: 1590_._613_._peg_._2073

6. hydroxycinnamoyl-CoA:anthocyanidin 3,5-diglucoside 5-O-glucoside-6'''-O-hydroxycinnamoyltransferase, EC 2.3.1.153
   4-Coumaroyl-CoA + Cyanin ⇌ CoA + Cyanidin 3-O-beta-D-glucoside 5-O-(6-coumaroyl-beta-D-glucoside)  (cytosol)
   Genes: 1590_._613_._peg_._2073